A KEGG organism pathway
Organism: Aeromonas hydrophila subsp. hydrophila AL09-71 (Prokaryotes > Bacteria > other Gammaproteobacteria > Aeromonas)
Projected from a reference pathway through KEGG orthologs, so not all of it need apply to this organism.

Reaction sequence 1:
Step 1: alpha-D-Glucose => alpha-D-Glucose 6-phosphate. ATP + alpha-D-Glucose <=> ADP + alpha-D-Glucose 6-phosphate (R01786, EC 2.7.1.2). Catalysed by glucokinase: glk (V428_07555). Alternatively: Polyphosphate + alpha-D-Glucose <=> Polyphosphate + alpha-D-Glucose 6-phosphate (R02189, EC 2.7.1.63). Catalysed by polyphosphate glucokinase: V428_04855.
Step 2: alpha-D-Glucose 6-phosphate <=> D-Fructose 6-phosphate (R13199, EC 5.3.1.9). Catalysed by glucose-6-phosphate isomerase: pgi (V428_00870); glucose-6-phosphate isomerase, archaeal: V428_11555.
Step 3: D-Fructose 6-phosphate => D-Fructose 1,6-bisphosphate. ATP + D-Fructose 6-phosphate <=> ADP + D-Fructose 1,6-bisphosphate (R00756, EC 2.7.1.11). Catalysed by 6-phosphofructokinase 1: V428_11365.
Step 4: D-Fructose 1,6-bisphosphate <=> Glycerone phosphate + D-Glyceraldehyde 3-phosphate (R01068, EC 4.1.2.13). Catalysed by fructose-bisphosphate aldolase, class II: V428_04175.
Step 5: Glycerone phosphate <=> D-Glyceraldehyde 3-phosphate. D-Glyceraldehyde 3-phosphate <=> Glycerone phosphate (R01015, EC 5.3.1.1). Catalysed by triosephosphate isomerase (TIM): V428_11370, V428_18350.
Step 6: D-Glyceraldehyde 3-phosphate <=> 3-Phospho-D-glyceroyl phosphate. D-Glyceraldehyde 3-phosphate + Orthophosphate + NAD+ <=> 3-Phospho-D-glyceroyl phosphate + NADH + H+ (R01061, EC 1.2.1.12). Catalysed by glyceraldehyde 3-phosphate dehydrogenase (phosphorylating): V428_18625, V428_19880.
Step 7: 3-Phospho-D-glyceroyl phosphate <=> 3-Phospho-D-glycerate. ATP + 3-Phospho-D-glycerate <=> ADP + 3-Phospho-D-glyceroyl phosphate (R01512, EC 2.7.2.3). Catalysed by phosphoglycerate kinase: V428_04170.
Step 8: 3-Phospho-D-glycerate <=> 2-Phospho-D-glycerate. 2-Phospho-D-glycerate <=> 3-Phospho-D-glycerate (R01518, EC 5.4.2.12). Catalysed by 2,3-bisphosphoglycerate-independent phosphoglycerate mutase: V428_01555.
Step 9: 2-Phospho-D-glycerate <=> Phosphoenolpyruvate. 2-Phospho-D-glycerate <=> Phosphoenolpyruvate + H2O (R00658, EC 4.2.1.11). Catalysed by enolase 1/2/3: eno (V428_04370).
Step 10: Phosphoenolpyruvate => Pyruvate. ATP + Pyruvate <=> ADP + Phosphoenolpyruvate (R00200, EC 2.7.1.40). Catalysed by pyruvate kinase: V428_00145, V428_07545, V428_17030.

Reaction sequence 2:
Step 1: Acetyl-CoA + Oxaloacetate <=> Citrate. Citrate + CoA <=> Acetyl-CoA + H2O + Oxaloacetate (R00351, EC 2.3.3.1, 2.3.3.5). Catalysed by citrate synthase: gltA (V428_10685); 2-methylcitrate synthase: V428_11955.
Step 2: Citrate => Isocitrate. Citrate <=> cis-Aconitate + H2O (R01325, EC 4.2.1.3). Catalysed by aconitate hydratase 2 / 2-methylisocitrate dehydratase: V428_21305. Then: Isocitrate <=> cis-Aconitate + H2O (R01900, EC 4.2.1.3). Catalysed by aconitate hydratase 2 / 2-methylisocitrate dehydratase: V428_21305. Alternatively: Citrate <=> Isocitrate (R01324, EC 4.2.1.3). Catalysed by aconitate hydratase 2 / 2-methylisocitrate dehydratase: V428_21305.
Step 3: Isocitrate => 2-Oxoglutarate. Isocitrate + NADP+ <=> Oxalosuccinate + NADPH + H+ (R01899, EC 1.1.1.42). Catalysed by isocitrate dehydrogenase: V428_07990. Then: Oxalosuccinate <=> 2-Oxoglutarate + CO2 (R00268, EC 1.1.1.42). Catalysed by isocitrate dehydrogenase: V428_07990. Alternatively: Isocitrate + NADP+ <=> 2-Oxoglutarate + CO2 + NADPH + H+ (R00267, EC 1.1.1.42). Catalysed by isocitrate dehydrogenase: V428_07990. Alternatively: Isocitrate + NAD+ <=> 2-Oxoglutarate + CO2 + NADH + H+ (R00709, EC 1.1.1.41). Catalysed by isocitrate dehydrogenase (NAD+): V428_06360.
Step 4: 2-Oxoglutarate + Enzyme N6-(lipoyl)lysine => [Dihydrolipoyllysine-residue succinyltransferase] S-succinyldihydrolipoyllysine. 2-Oxoglutarate + Thiamin diphosphate <=> 3-Carboxy-1-hydroxypropyl-ThPP + CO2 (R00621, EC 1.2.4.2). Catalysed by 2-oxoglutarate dehydrogenase E1 component: V428_10710. Then: 3-Carboxy-1-hydroxypropyl-ThPP + Enzyme N6-(lipoyl)lysine <=> [Dihydrolipoyllysine-residue succinyltransferase] S-succinyldihydrolipoyllysine + Thiamin diphosphate (R03316, EC 1.2.4.2). Catalysed by 2-oxoglutarate dehydrogenase E1 component: V428_10710. Alternatively: 2-Oxoglutarate + Enzyme N6-(lipoyl)lysine <=> [Dihydrolipoyllysine-residue succinyltransferase] S-succinyldihydrolipoyllysine + CO2 (R01700, EC 1.2.4.2). Catalysed by 2-oxoglutarate dehydrogenase E1 component: V428_10710.
Step 5: [Dihydrolipoyllysine-residue succinyltransferase] S-succinyldihydrolipoyllysine => Succinyl-CoA + Enzyme N6-(dihydrolipoyl)lysine. Succinyl-CoA + Enzyme N6-(dihydrolipoyl)lysine <=> CoA + [Dihydrolipoyllysine-residue succinyltransferase] S-succinyldihydrolipoyllysine (R02570, EC 2.3.1.61). Catalysed by 2-oxoglutarate dehydrogenase E2 component (dihydrolipoamide succinyltransferase): V428_10715.
Step 6: Enzyme N6-(dihydrolipoyl)lysine => Enzyme N6-(lipoyl)lysine. Enzyme N6-(dihydrolipoyl)lysine + NAD+ <=> Enzyme N6-(lipoyl)lysine + NADH + H+ (R07618, EC 1.8.1.4). Catalysed by dihydrolipoyl dehydrogenase: V428_21335.
Step 7: Succinyl-CoA <=> Succinate. ATP + Succinate + CoA <=> ADP + Orthophosphate + Succinyl-CoA (R00405, EC 6.2.1.5). Catalysed by succinyl-CoA synthetase alpha subunit: V428_10725; succinyl-CoA synthetase beta subunit: sucC (V428_10720).
Step 8: Succinate <=> Fumarate. Quinone + Succinate <=> Hydroquinone + Fumarate (R02164, EC 1.3.5.1). Catalysed by succinate dehydrogenase flavoprotein subunit: sdhA (V428_10700); succinate dehydrogenase iron-sulfur subunit: sdhB (V428_10705); succinate dehydrogenase membrane anchor subunit: sdhD (V428_10695); succinate dehydrogenase flavoprotein subunit: V428_17845; succinate dehydrogenase iron-sulfur subunit: V428_17850; succinate dehydrogenase subunit C: V428_17855; succinate dehydrogenase subunit D: V428_17860.
Step 9: Fumarate <=> (S)-Malate. (S)-Malate <=> Fumarate + H2O (R01082, EC 4.2.1.2). Catalysed by fumarate hydratase, class I: V428_11090; fumarate hydratase, class II: V428_18275.
Step 10: (S)-Malate <=> Oxaloacetate. (S)-Malate + NAD+ <=> Oxaloacetate + NADH + H+ (R00342, EC 1.1.1.37). Catalysed by malate dehydrogenase: V428_03535.

Reaction sequence 3:
Step 1: D-Fructose 6-phosphate + D-Glyceraldehyde 3-phosphate <=> D-Erythrose 4-phosphate + D-Xylulose 5-phosphate (R01067, EC 2.2.1.1). Catalysed by transketolase: V428_17425.
Step 2: D-Erythrose 4-phosphate + D-Fructose 6-phosphate <=> Sedoheptulose 7-phosphate + D-Glyceraldehyde 3-phosphate. Sedoheptulose 7-phosphate + D-Glyceraldehyde 3-phosphate <=> D-Erythrose 4-phosphate + D-Fructose 6-phosphate (R08575, EC 2.2.1.2). Catalysed by transaldolase: V428_17500.
Step 3: Sedoheptulose 7-phosphate + D-Glyceraldehyde 3-phosphate <=> D-Ribose 5-phosphate + D-Xylulose 5-phosphate (R01641, EC 2.2.1.1). Catalysed by transketolase: V428_17425.
Step 4: D-Xylulose 5-phosphate <=> D-Ribulose 5-phosphate. D-Ribulose 5-phosphate <=> D-Xylulose 5-phosphate (R01529, EC 5.1.3.1). Catalysed by ribulose-phosphate 3-epimerase: V428_17730.
Step 5: D-Ribulose 5-phosphate <=> D-Ribose 5-phosphate. D-Ribose 5-phosphate <=> D-Ribulose 5-phosphate (R01056, EC 5.3.1.6). Catalysed by ribose 5-phosphate isomerase A: V428_14990.

Reaction sequence 4 (genes listed for only part of it):
Step 1: Oxaloacetate + Propanoyl-CoA <=> 2-Methylcitrate. 2-Methylcitrate + CoA <=> Propanoyl-CoA + Oxaloacetate + H2O (R00931, EC 2.3.3.5). Catalysed by 2-methylcitrate synthase: V428_11955.
Step 2: 2-Methylcitrate => 2-Methyl-trans-aconitate. Reaction R11263. No gene is listed for this step.
Step 3: 2-Methyl-trans-aconitate => (Z)-But-2-ene-1,2,3-tricarboxylate. Reaction R11264. No gene is listed for this step.
  Alternative to steps 2-3: 2-Methylcitrate => (Z)-But-2-ene-1,2,3-tricarboxylate. 2-Methylcitrate <=> (Z)-But-2-ene-1,2,3-tricarboxylate + H2O (R04424, EC 4.2.1.79). Catalysed by 2-methylcitrate dehydratase: prpD (V428_11950).
Step 4: (Z)-But-2-ene-1,2,3-tricarboxylate <=> (2S,3R)-3-Hydroxybutane-1,2,3-tricarboxylate. (2S,3R)-3-Hydroxybutane-1,2,3-tricarboxylate <=> (Z)-But-2-ene-1,2,3-tricarboxylate + H2O (R04425, EC 4.2.1.99). Catalysed by aconitate hydratase 2 / 2-methylisocitrate dehydratase: V428_21305.
Step 5: (2S,3R)-3-Hydroxybutane-1,2,3-tricarboxylate <=> Succinate. (2S,3R)-3-Hydroxybutane-1,2,3-tricarboxylate <=> Pyruvate + Succinate (R00409, EC 4.1.3.30). Catalysed by isocitrate/methylisocitrate lyase: V428_15705; methylisocitrate lyase: prpB (V428_11960).
Step 6: Succinate <=> Fumarate. Reaction R02164 (sdhA, sdhB, sdhD, V428_17845, V428_17850, V428_17855, V428_17860), as in step 8 of reaction sequence 2.
Step 7: Fumarate <=> (S)-Malate. Reaction R01082 (V428_11090, V428_18275), as in step 9 of reaction sequence 2.
Step 8: (S)-Malate <=> Oxaloacetate. Reaction R00342 (V428_03535), as in step 10 of reaction sequence 2.

Reaction sequence 5:
Step 1: Acetyl-CoA + Oxaloacetate <=> Citrate. Reaction R00351 (gltA, V428_11955), as in step 1 of reaction sequence 2.
Step 2: Citrate => cis-Aconitate. Reaction R01325 (V428_21305), as in step 2 of reaction sequence 2.
Step 3: cis-Aconitate => Isocitrate. Reaction R01900 (V428_21305), as in step 2 of reaction sequence 2.
Step 4: Isocitrate => Glyoxylate. Isocitrate <=> Succinate + Glyoxylate (R00479, EC 4.1.3.1). Catalysed by isocitrate/methylisocitrate lyase: V428_15705.
Step 5: Acetyl-CoA + Glyoxylate <=> (S)-Malate. (S)-Malate + CoA <=> Acetyl-CoA + H2O + Glyoxylate (R00472, EC 2.3.3.9). Catalysed by malate synthase: V428_15700.
Step 6: (S)-Malate <=> Oxaloacetate. Reaction R00342 (V428_03535), as in step 10 of reaction sequence 2.

Reaction sequence 6:
Step 1: Glycine + Lipoylprotein <=> [Protein]-S8-aminomethyldihydrolipoyllysine + CO2 (R03425, EC 1.4.4.2). Catalysed by glycine cleavage system P protein (glycine dehydrogenase): V428_09785.
Step 2: [Protein]-S8-aminomethyldihydrolipoyllysine + Tetrahydrofolate <=> Dihydrolipoylprotein + 5,10-Methylenetetrahydrofolate + Ammonia (R04125, EC 2.1.2.10). Catalysed by glycine cleavage system T protein (aminomethyltransferase): gcvT (V428_09775).
Step 3: Dihydrolipoylprotein => Lipoylprotein. Dihydrolipoylprotein + NAD+ <=> Lipoylprotein + NADH + H+ (R03815, EC 1.8.1.4). Catalysed by dihydrolipoyl dehydrogenase: V428_21335.
Step 4: From the substrate of step 2: Glycine + Tetrahydrofolate => Ammonia + 5,10-Methylenetetrahydrofolate. Glycine + Tetrahydrofolate + NAD+ <=> 5,10-Methylenetetrahydrofolate + Ammonia + CO2 + NADH + H+ (R01221, EC 1.4.1.27). Catalysed by glycine cleavage system P protein (glycine dehydrogenase): V428_09785; dihydrolipoyl dehydrogenase: V428_21335; glycine cleavage system T protein (aminomethyltransferase): gcvT; glycine cleavage system H protein: V428_09780.

Reaction sequence 7:
Step 1: 3-Phospho-D-glycerate => 3-Phosphonooxypyruvate. 3-Phospho-D-glycerate + NAD+ <=> 3-Phosphonooxypyruvate + NADH + H+ (R01513, EC 1.1.1.95). Catalysed by D-3-phosphoglycerate dehydrogenase / 2-oxoglutarate reductase: V428_15000, V428_18590.
Step 2: 3-Phosphonooxypyruvate => O-Phospho-L-serine. O-Phospho-L-serine + 2-Oxoglutarate <=> 3-Phosphonooxypyruvate + L-Glutamate (R04173, EC 2.6.1.52). Catalysed by phosphoserine aminotransferase: V428_13510.
Step 3: O-Phospho-L-serine => L-Serine. O-Phospho-L-serine + H2O <=> L-Serine + Orthophosphate (R00582, EC 3.1.3.3). Catalysed by phosphoserine phosphatase: V428_20185.

Reaction sequence 8:
Step 1: Pyruvate + Thiamin diphosphate => 2-(alpha-Hydroxyethyl)thiamine diphosphate. Pyruvate + Thiamin diphosphate <=> 2-(alpha-Hydroxyethyl)thiamine diphosphate + CO2 (R00014, EC 1.2.4.1). Catalysed by pyruvate dehydrogenase E1 component: aceE (V428_21345).
Step 2: 2-(alpha-Hydroxyethyl)thiamine diphosphate + Enzyme N6-(lipoyl)lysine <=> [Dihydrolipoyllysine-residue acetyltransferase] S-acetyldihydrolipoyllysine + Thiamin diphosphate (R03270, EC 1.2.4.1). Catalysed by pyruvate dehydrogenase E1 component: aceE.
Step 3: [Dihydrolipoyllysine-residue acetyltransferase] S-acetyldihydrolipoyllysine => Acetyl-CoA + Enzyme N6-(dihydrolipoyl)lysine. Acetyl-CoA + Enzyme N6-(dihydrolipoyl)lysine <=> CoA + [Dihydrolipoyllysine-residue acetyltransferase] S-acetyldihydrolipoyllysine (R02569, EC 2.3.1.12). Catalysed by pyruvate dehydrogenase E2 component (dihydrolipoyllysine-residue acetyltransferase): aceF (V428_21340).
  Alternative to steps 1-3: Pyruvate => Acetyl-CoA. Pyruvate + CoA + NAD+ <=> Acetyl-CoA + CO2 + NADH + H+ (R00209, EC 1.2.1.104). Catalysed by pyruvate dehydrogenase E1 component: aceE; dihydrolipoyl dehydrogenase: V428_21335; pyruvate dehydrogenase E2 component (dihydrolipoyllysine-residue acetyltransferase): aceF. Alternatively: 2 Reduced ferredoxin + Acetyl-CoA + CO2 + 2 H+ <=> 2 Oxidized ferredoxin + Pyruvate + CoA (R01196, EC 1.2.7.1). Catalysed by pyruvate-ferredoxin/flavodoxin oxidoreductase: V428_08545, V428_17675. Alternatively: Pyruvate + CoA + Oxidized flavodoxin <=> Acetyl-CoA + CO2 + Reduced flavodoxin (R10866, EC 1.2.8.1). Catalysed by pyruvate-ferredoxin/flavodoxin oxidoreductase: V428_08545, V428_17675.
Step 4: Enzyme N6-(dihydrolipoyl)lysine => Enzyme N6-(lipoyl)lysine. Reaction R07618 (V428_21335), as in step 6 of reaction sequence 2.

Reaction sequence 9:
Step 1: L-Serine => O-Acetyl-L-serine. L-Serine + Acetyl-CoA <=> O-Acetyl-L-serine + CoA (R00586, EC 2.3.1.30). Catalysed by serine O-acetyltransferase: cysE (V428_01055).
Step 2: O-Acetyl-L-serine + Hydrogen sulfide => L-Cysteine. O-Acetyl-L-serine + Hydrogen sulfide <=> L-Cysteine + Acetate (R00897, EC 2.5.1.47). Catalysed by cysteine synthase: V428_16940.

Reaction sequence 10:
Step 1: Acetyl-CoA <=> Acetyl phosphate. Acetyl-CoA + Orthophosphate <=> CoA + Acetyl phosphate (R00230, EC 2.3.1.8). Catalysed by phosphate acetyltransferase: V428_04725; putative phosphotransacetylase: V428_07435.
Step 2: Acetyl phosphate <=> Acetate. ATP + Acetate <=> ADP + Acetyl phosphate (R00315, EC 2.7.2.1). Catalysed by acetate kinase: V428_04730, V428_19720.

Reaction sequence 11 (genes listed for only part of it):
Step 1: CO2 + D-Ribulose 1,5-bisphosphate => 3-Phospho-D-glycerate. Reaction R00024. No gene is listed for this step.
Step 2: 3-Phospho-D-glycerate <=> 3-Phospho-D-glyceroyl phosphate. Reaction R01512 (V428_04170), as in step 7 of reaction sequence 1.
Step 3: 3-Phospho-D-glyceroyl phosphate <=> D-Glyceraldehyde 3-phosphate. Reaction R01061 (V428_18625, V428_19880), as in step 6 of reaction sequence 1.
Step 4: D-Glyceraldehyde 3-phosphate <=> Glycerone phosphate. Reaction R01015 (V428_11370, V428_18350), as in step 5 of reaction sequence 1.
Step 5: D-Glyceraldehyde 3-phosphate + Glycerone phosphate <=> D-Fructose 1,6-bisphosphate. Reaction R01068 (V428_04175), as in step 4 of reaction sequence 1.
Step 6: D-Fructose 1,6-bisphosphate => D-Fructose 6-phosphate. D-Fructose 1,6-bisphosphate + H2O <=> D-Fructose 6-phosphate + Orthophosphate (R00762, EC 3.1.3.11). Catalysed by fructose-1,6-bisphosphatase II: V428_02535; fructose-1,6-bisphosphatase I: V428_13325.
Step 7: D-Fructose 6-phosphate + D-Glyceraldehyde 3-phosphate <=> D-Erythrose 4-phosphate + D-Xylulose 5-phosphate. Reaction R01067 (V428_17425), as in step 1 of reaction sequence 3.
Step 8: D-Erythrose 4-phosphate + Glycerone phosphate => Sedoheptulose 1,7-bisphosphate. Sedoheptulose 1,7-bisphosphate <=> Glycerone phosphate + D-Erythrose 4-phosphate (R01829, EC 4.1.2.13). Catalysed by fructose-bisphosphate aldolase, class II: V428_04175.
Step 9: From the product of step 7: D-Erythrose 4-phosphate + D-Fructose 6-phosphate <=> Sedoheptulose 7-phosphate + D-Glyceraldehyde 3-phosphate. Reaction R08575 (V428_17500), as in step 2 of reaction sequence 3.
Step 10: From the product of step 8: Sedoheptulose 1,7-bisphosphate => Sedoheptulose 7-phosphate. Reaction R01845. No gene is listed for this step.
Step 11: Sedoheptulose 7-phosphate + D-Glyceraldehyde 3-phosphate <=> D-Ribose 5-phosphate + D-Xylulose 5-phosphate. Reaction R01641 (V428_17425), as in step 3 of reaction sequence 3.
Step 12: D-Ribose 5-phosphate <=> D-Ribulose 5-phosphate. Reaction R01056 (V428_14990), as in step 5 of reaction sequence 3.
Step 13: From the product of step 11: D-Xylulose 5-phosphate <=> D-Ribulose 5-phosphate. Reaction R01529 (V428_17730), as in step 4 of reaction sequence 3.
Step 14: D-Ribulose 5-phosphate => D-Ribulose 1,5-bisphosphate. ATP + D-Ribulose 5-phosphate <=> ADP + D-Ribulose 1,5-bisphosphate (R01523, EC 2.7.1.19). Catalysed by phosphoribulokinase: V428_05485.

Reaction sequence 12 (genes listed for only part of it):
Step 1: Acetyl-CoA <=> Pyruvate. Reaction R01196 (V428_08545, V428_17675), as in the alternative to steps 1-3 of reaction sequence 8. Alternatively: Reaction R10866 (V428_08545, V428_17675), as in the alternative to steps 1-3 of reaction sequence 8.
Step 2: Pyruvate => Phosphoenolpyruvate. ATP + Pyruvate + H2O <=> AMP + Phosphoenolpyruvate + Orthophosphate (R00199, EC 2.7.9.2). Catalysed by pyruvate, water dikinase: V428_14780.
Step 3: Phosphoenolpyruvate => Oxaloacetate. Orthophosphate + Oxaloacetate <=> H2O + Phosphoenolpyruvate + CO2 (R00345, EC 4.1.1.31). Catalysed by phosphoenolpyruvate carboxylase: V428_03180.
Step 4: Oxaloacetate <=> (S)-Malate. Reaction R00342 (V428_03535), as in step 10 of reaction sequence 2.
Step 5: (S)-Malate <=> Fumarate. Reaction R01082 (V428_11090, V428_18275), as in step 9 of reaction sequence 2.
Step 6: Fumarate <=> Succinate. Reaction R02164 (sdhA, sdhB, sdhD, V428_17845, V428_17850, V428_17855, V428_17860), as in step 8 of reaction sequence 2.
Step 7: Succinate <=> Succinyl-CoA. Reaction R00405 (V428_10725, sucC), as in step 7 of reaction sequence 2.
Step 8: Succinyl-CoA <=> 2-Oxoglutarate. Reaction R01197. No gene is listed for this step.
Step 9: 2-Oxoglutarate <=> Isocitrate. Reaction R00267 (V428_07990), as in step 3 of reaction sequence 2.
Step 10: Isocitrate => cis-Aconitate. Reaction R01900 (V428_21305), as in step 2 of reaction sequence 2.
Step 11: cis-Aconitate => Citrate. Reaction R01325 (V428_21305), as in step 2 of reaction sequence 2.
Step 12: Citrate => (3S)-Citryl-CoA. Reaction R01322. No gene is listed for this step.
Step 13: (3S)-Citryl-CoA => Oxaloacetate + Acetyl-CoA. Reaction R00354. No gene is listed for this step.

Reaction sequence 13 (genes listed for only part of it):
Step 1: Glycine => L-Serine. 5,10-Methylenetetrahydrofolate + Glycine + H2O <=> Tetrahydrofolate + L-Serine (R00945, EC 2.1.2.1). Catalysed by glycine hydroxymethyltransferase: glyA (V428_18490).
Step 2: L-Serine => Hydroxypyruvate. Reaction R00588. No gene is listed for this step.
Step 3: Hydroxypyruvate => D-Glycerate. D-Glycerate + NAD+ <=> Hydroxypyruvate + NADH + H+ (R01388, EC 1.1.1.29). Catalysed by glycerate dehydrogenase: V428_17955.
Step 4: D-Glycerate => 2-Phospho-D-glycerate. Reaction R08572. No gene is listed for this step.
Step 5: 2-Phospho-D-glycerate <=> Phosphoenolpyruvate. Reaction R00658 (eno), as in step 9 of reaction sequence 1.
Step 6: Phosphoenolpyruvate => Oxaloacetate. Reaction R00345 (V428_03180), as in step 3 of reaction sequence 12.
Step 7: Oxaloacetate <=> (S)-Malate. Reaction R00342 (V428_03535), as in step 10 of reaction sequence 2.
Step 8: (S)-Malate => L-Malyl-CoA. Reaction R01256. No gene is listed for this step.
Step 9: L-Malyl-CoA <=> Glyoxylate. Reaction R00473. No gene is listed for this step.
Step 10: Glyoxylate => Glycine. Reaction R00588. No gene is listed for this step.

Reaction sequence 14 (genes listed for only part of it):
Step 1: beta-D-Glucose 6-phosphate => D-Glucono-1,5-lactone 6-phosphate. Reaction R02736. No gene is listed for this step.
Step 2: D-Glucono-1,5-lactone 6-phosphate => 6-Phospho-D-gluconate. D-Glucono-1,5-lactone 6-phosphate + H2O <=> 6-Phospho-D-gluconate (R02035, EC 3.1.1.31). Catalysed by 6-phosphogluconolactonase: V428_17045.
Step 3: 6-Phospho-D-gluconate => 2-Dehydro-3-deoxy-6-phospho-D-gluconate. 6-Phospho-D-gluconate <=> 2-Dehydro-3-deoxy-6-phospho-D-gluconate + H2O (R02036, EC 4.2.1.12). Catalysed by phosphogluconate dehydratase: V428_01530.
Step 4: 2-Dehydro-3-deoxy-6-phospho-D-gluconate <=> D-Glyceraldehyde 3-phosphate + Pyruvate (R05605, EC 4.1.2.14). Catalysed by 2-dehydro-3-deoxyphosphogluconate aldolase / (4S)-4-hydroxy-2-oxoglutarate aldolase: V428_01535.

Further reactions:
  Acetyl-CoA => Malonyl-CoA. ATP + Acetyl-CoA + HCO3- <=> ADP + Orthophosphate + Malonyl-CoA (R00742, EC 6.4.1.2). Catalysed by acetyl-CoA carboxylase, biotin carboxylase subunit: V428_18555; acetyl-CoA carboxylase carboxyl transferase subunit alpha: V428_06555; acetyl-CoA carboxylase carboxyl transferase subunit beta: V428_14695; acetyl-CoA carboxylase biotin carboxyl carrier protein: V428_18550.
  3-Hydroxypropionyl-CoA => Propenoyl-CoA. 3-Hydroxypropionyl-CoA <=> Propenoyl-CoA + H2O (R03045, EC 4.2.1.17). Catalysed by 3-hydroxyacyl-CoA dehydrogenase / enoyl-CoA hydratase / 3-hydroxybutyryl-CoA epimerase: fadJ (V428_12650); 3-hydroxyacyl-CoA dehydrogenase / enoyl-CoA hydratase / 3-hydroxybutyryl-CoA epimerase / enoyl-CoA isomerase: fadB (V428_00795).
  Crotonoyl-CoA <=> (S)-3-Hydroxybutanoyl-CoA. (S)-3-Hydroxybutanoyl-CoA <=> Crotonoyl-CoA + H2O (R03026, EC 4.2.1.17). Catalysed by 3-hydroxyacyl-CoA dehydrogenase / enoyl-CoA hydratase / 3-hydroxybutyryl-CoA epimerase: fadJ; 3-hydroxyacyl-CoA dehydrogenase / enoyl-CoA hydratase / 3-hydroxybutyryl-CoA epimerase / enoyl-CoA isomerase: fadB.
  (S)-3-Hydroxybutanoyl-CoA <=> Acetoacetyl-CoA. (S)-3-Hydroxybutanoyl-CoA + NAD+ <=> Acetoacetyl-CoA + NADH + H+ (R01975, EC 1.1.1.35). Catalysed by 3-hydroxyacyl-CoA dehydrogenase / enoyl-CoA hydratase / 3-hydroxybutyryl-CoA epimerase: fadJ; 3-hydroxyacyl-CoA dehydrogenase / enoyl-CoA hydratase / 3-hydroxybutyryl-CoA epimerase / enoyl-CoA isomerase: fadB.
  Acetoacetyl-CoA <=> Acetyl-CoA. 2 Acetyl-CoA <=> CoA + Acetoacetyl-CoA (R00238, EC 2.3.1.9). Catalysed by acetyl-CoA C-acetyltransferase: V428_12715.
  Acetoacetyl-CoA <=> (R)-3-Hydroxybutanoyl-CoA. (R)-3-Hydroxybutanoyl-CoA + NADP+ <=> Acetoacetyl-CoA + NADPH + H+ (R01977, EC 1.1.1.36). Catalysed by acetoacetyl-CoA reductase: V428_10830.
  Hydrogen peroxide => Oxygen. 2 Hydrogen peroxide <=> Oxygen + 2 H2O (R00009, EC 1.11.1.6). Catalysed by catalase: V428_22015.
  (S)-Malate <=> Pyruvate. (S)-Malate + NAD+ <=> Pyruvate + CO2 + NADH + H+ (R00214, EC 1.1.1.38). Catalysed by malate dehydrogenase (oxaloacetate-decarboxylating): V428_06800, V428_06970, V428_17065.
  Acetate => Acetyl-CoA. ATP + Acetate + CoA <=> AMP + Diphosphate + Acetyl-CoA (R00235, EC 6.2.1.1). Catalysed by acetyl-CoA synthetase: V428_18535.
  CO2 => Formate. CO2 + Hydrogen <=> Formate (R12754, EC 1.17.98.5). Catalysed by formate dehydrogenase (hydrogenase) / hydrogen-dependent carbon dioxide reductase: V428_13695, V428_13700.
  Formate + Tetrahydrofolate => 10-Formyltetrahydrofolate. Tetrahydrofolate + Formate + ATP <=> ADP + Orthophosphate + 10-Formyltetrahydrofolate (R00943, EC 6.3.4.3). Catalysed by formate--tetrahydrofolate ligase: V428_09090.
  10-Formyltetrahydrofolate => 5,10-Methenyltetrahydrofolate. 5,10-Methenyltetrahydrofolate + H2O <=> 10-Formyltetrahydrofolate + H+ (R01655, EC 3.5.4.9). Catalysed by methylenetetrahydrofolate dehydrogenase (NADP+) / methenyltetrahydrofolate cyclohydrolase: V428_10335.
  5,10-Methenyltetrahydrofolate => 5,10-Methylenetetrahydrofolate. 5,10-Methylenetetrahydrofolate + NADP+ <=> 5,10-Methenyltetrahydrofolate + NADPH (R01220, EC 1.5.1.5). Catalysed by methylenetetrahydrofolate dehydrogenase (NADP+) / methenyltetrahydrofolate cyclohydrolase: V428_10335.
  5,10-Methylenetetrahydrofolate => 5-Methyltetrahydrofolate. 5-Methyltetrahydrofolate + NAD+ <=> 5,10-Methylenetetrahydrofolate + NADH + H+ (R07168, EC 1.5.1.54). Catalysed by methylenetetrahydrofolate reductase (NADH): metF (V428_21775).
  3-Oxopropanoate => Acetyl-CoA. 3-Oxopropanoate + CoA + NAD+ <=> Acetyl-CoA + CO2 + NADH + H+ (R00705, EC 1.2.1.18, 1.2.1.27). Catalysed by malonate-semialdehyde dehydrogenase (acetylating) / methylmalonate-semialdehyde dehydrogenase: V428_13120, V428_15290.
  3-Oxopropanoate => Acetyl-CoA. 3-Oxopropanoate + CoA + NADP+ <=> Acetyl-CoA + CO2 + NADPH + H+ (R00706, EC 1.2.1.18). Catalysed by malonate-semialdehyde dehydrogenase (acetylating) / methylmalonate-semialdehyde dehydrogenase: V428_13120, V428_15290.
  Oxaloacetate => Phosphoenolpyruvate. ATP + Oxaloacetate <=> ADP + Phosphoenolpyruvate + CO2 (R00341, EC 4.1.1.49). Catalysed by phosphoenolpyruvate carboxykinase (ATP): V428_03040.
  (S)-Malate <=> Pyruvate + CO2. (S)-Malate + NADP+ <=> Pyruvate + CO2 + NADPH + H+ (R00216, EC 1.1.1.40). Catalysed by malate dehydrogenase (oxaloacetate-decarboxylating)(NADP+): V428_22845.
  D-Ribose 5-phosphate <=> 5-Phospho-alpha-D-ribose 1-diphosphate. ATP + D-Ribose 5-phosphate <=> AMP + 5-Phospho-alpha-D-ribose 1-diphosphate (R01049, EC 2.7.6.1). Catalysed by ribose-phosphate pyrophosphokinase: V428_17575.
  Crotonoyl-CoA => Butanoyl-CoA. Butanoyl-CoA + NAD+ <=> Crotonoyl-CoA + NADH + H+ (R01171, EC 1.3.1.44). Catalysed by enoyl-[acyl-carrier protein] reductase / trans-2-enoyl-CoA reductase (NAD+): V428_00260, V428_14445.
  2-Oxoglutarate => Succinyl-CoA. 2-Oxoglutarate + CoA + NAD+ <=> Succinyl-CoA + CO2 + NADH + H+ (R08549, EC 1.2.1.105). Catalysed by 2-oxoglutarate dehydrogenase E1 component: V428_10710; dihydrolipoyl dehydrogenase: V428_21335; 2-oxoglutarate dehydrogenase E2 component (dihydrolipoamide succinyltransferase): V428_10715.
  alpha-D-Glucose 6-phosphate <=> beta-D-Fructose 6-phosphate (R02740, EC 5.3.1.9). Catalysed by glucose-6-phosphate isomerase: pgi; glucose-6-phosphate isomerase, archaeal: V428_11555.
  L-Serine => Ammonia + Pyruvate. L-Serine <=> Pyruvate + Ammonia (R00220, EC 4.3.1.17, 4.3.1.19). Catalysed by L-serine dehydratase: V428_12735, V428_12740; threonine dehydratase: V428_22875.
  Ammonia => Carbamoyl phosphate. ATP + Ammonia + HCO3- <=> ADP + Carbamoyl phosphate + H2O (R00150, EC 2.7.2.2). Catalysed by carbamate kinase: V428_12585, V428_16285, V428_22520.
  Formate => CO2. Formate + NAD+ <=> H+ + CO2 + NADH (R00519, EC 1.17.1.9). Catalysed by formate dehydrogenase major subunit: V428_17085; formate dehydrogenase iron-sulfur subunit: V428_17080; formate dehydrogenase subunit gamma: V428_17075.
  D-Gluconic acid => 6-Phospho-D-gluconate. ATP + D-Gluconic acid <=> ADP + 6-Phospho-D-gluconate (R01737, EC 2.7.1.12). Catalysed by gluconokinase: idnK (V428_01525).
  Formaldehyde => Formate. S-Formylglutathione + H2O <=> Formate + Glutathione (R00527, EC 3.1.2.12). Catalysed by S-formylglutathione hydrolase: V428_01165.
  Formaldehyde => Formate. S-(Hydroxymethyl)glutathione + NAD+ <=> S-Formylglutathione + NADH + H+ (R06983, EC 1.1.1.284). Catalysed by S-(hydroxymethyl)glutathione dehydrogenase / alcohol dehydrogenase: V428_01170.

This pathway is Carbon metabolism - Aeromonas hydrophila subsp. hydrophila AL09-71.
KEGG pathway ahr01200
Class: Pathway map

Modules complete in this genome:
  Serine biosynthesis, glycerate-3P => serine (M00020)
  Cysteine biosynthesis, serine => cysteine (M00021)
  Citrate cycle, first carbon oxidation, oxaloacetate => 2-oxoglutarate (M00010)
  Citrate cycle, second carbon oxidation, 2-oxoglutarate => oxaloacetate (M00011)
  Glyoxylate cycle (M00012)
  Glycolysis, core module involving three-carbon compounds (M00002)
  PRPP biosynthesis, ribose-5P => PRPP (M00005)
  Glycolysis (Embden-Meyerhof pathway), glucose => pyruvate (M00001)
  Pentose phosphate pathway, non-oxidative phase, fructose-6P => ribose-5P (M00007)
  Citrate cycle (TCA cycle, Krebs cycle) (M00009)
  Glycine cleavage system (M00621)
  Phosphate acetyltransferase-acetate kinase pathway, acetyl-CoA => acetate (M00579)
  CAM (Crassulacean acid metabolism), dark (M00168)
  Pyruvate oxidation, pyruvate => acetyl-CoA (M00307)
  Methylcitrate cycle (M00982)
